One subsystem of 203.100 (emmamglass/PATHGENN), a genome-scale metabolic model of Campylobacter rectus: 8 reactions and 11 genes.
The model file names no subsystems; reactions are grouped by the subsystem or pathway that their identifiers have in BiGG, VMH, KEGG or MetaCyc, so a group may be only a fragment of its pathway.
Gene identifiers with a prefix, such as crx:CRECT_0129, appear to be sequence matches in KEGG and can belong to other species.

1. Hydroxymethylpyrimidine Kinase (Phosphorylating), EC 2.7.1.49
   Toxopyrimidine + ATP <=> ADP + H+ + 4-Amino-5-phosphomethyl-2-methylpyrimidine  (cytosol)
   Genes: crx:CRECT_0129 or crx:CRECT_2000 or crx:CRECT_0582

2. Hydroxymethylpyrimidine Phosphokinase, EC 2.7.4.7
   4-Amino-5-phosphomethyl-2-methylpyrimidine + ATP <=> ADP + 4-Amino-2-methyl-5-diphosphomethylpyrimidine  (cytosol)
   Genes: crx:CRECT_0129 or crx:CRECT_2000 or crx:CRECT_0582

3. Tmp-Ppase, EC 2.5.1.3
   4-Methyl-5--2-phosphoethyl-thiazole + 4-Amino-2-methyl-5-diphosphomethylpyrimidine + H+ <=> PPi + Thiamine phosphate  (cytosol)
   Genes: tco:Theco_1139 or crx:CRECT_0581 or chy:CHY_0746

4. ATP:thiamin-phosphate phosphotransferase, EC 2.7.4.16
   Thiamine phosphate + ATP => TPP + ADP  (cytosol)
   Genes: crx:CRECT_1024

5. Thiamin Diphosphate Phosphohydrolase, EC 3.6.1.15
   H2O + TPP <=> Phosphate + H+ + Thiamine phosphate  (cytosol)
   Genes: psuu:Psuf_007680

6. Rxnqt-4191.D, EC 3.1.3.-, 3.1.3.100, 3.1.3.2
   H2O + Thiamine phosphate => Thiamin + Phosphate + H+  (cytosol)
   Genes: llm:llmg_1854 or psuu:Psuf_007680

7. 1-Deoxy-D-Xylulose-5-Phosphate Synthase, EC 2.2.1.7
   Pyruvate + H+ + Glyceraldehyde3-phosphate => CO2 + 1-deoxy-D-xylulose5-phosphate  (cytosol)
   Genes: crx:CRECT_2079

8. 2-(2-carboxy-4-methylthiazol-5-yl)ethyl phosphate isomerase, EC 5.3.99.10
   (2R,5Z)-4-methyl-5-[2-(phosphonatooxy)ethylidene]-2,5-dihydro-1,3-thiazole-2-carboxylate => 2-(2-Carboxy-4-methylthiazol-5-yl)ethyl phosphate  (cytosol)
   Genes: crx:CRECT_1046

Genes: crx:CRECT_1024, tco:Theco_1139, crx:CRECT_0581, chy:CHY_0746, crx:CRECT_0129, crx:CRECT_2000, crx:CRECT_0582, llm:llmg_1854, psuu:Psuf_007680, crx:CRECT_2079, crx:CRECT_1046

Subsystem: Thiamine metabolism